A KEGG organism pathway
Organism: Mycobacterium avium subsp. avium (Prokaryotes > Bacteria > Actinomycetota > Mycobacterium)
The steps and any description are KEGG's general ones. This genome's genes are matched to them by orthology.
Only part of this genome's gene assignments is listed here.

Reaction sequence 1
(1) Pyruvate + Thiamin diphosphate => 2-(alpha-Hydroxyethyl)thiamine diphosphate. Pyruvate + Thiamin diphosphate <=> 2-(alpha-Hydroxyethyl)thiamine diphosphate + CO2 (R00014, EC 1.2.4.1). Catalysed by pyruvate dehydrogenase E1 component: aceE (MAA44156_02218).
(2) 2-(alpha-Hydroxyethyl)thiamine diphosphate + Enzyme N6-(lipoyl)lysine <=> [Dihydrolipoyllysine-residue acetyltransferase] S-acetyldihydrolipoyllysine + Thiamin diphosphate (R03270, EC 1.2.4.1). Catalysed by pyruvate dehydrogenase E1 component: aceE.
(3) [Dihydrolipoyllysine-residue acetyltransferase] S-acetyldihydrolipoyllysine => Acetyl-CoA + Enzyme N6-(dihydrolipoyl)lysine. Acetyl-CoA + Enzyme N6-(dihydrolipoyl)lysine <=> CoA + [Dihydrolipoyllysine-residue acetyltransferase] S-acetyldihydrolipoyllysine (R02569, EC 2.3.1.12). Catalysed by pyruvate dehydrogenase E2 component (dihydrolipoyllysine-residue acetyltransferase): aceF (MAA44156_02179).
Alternative to steps 1-3: Pyruvate => Acetyl-CoA. Pyruvate + CoA + NAD+ <=> Acetyl-CoA + CO2 + NADH + H+ (R00209, EC 1.2.1.104). Catalysed by pyruvate dehydrogenase E1 component: aceE; dihydrolipoyl dehydrogenase: lpdC (MAA44156_04129); pyruvate dehydrogenase E2 component (dihydrolipoyllysine-residue acetyltransferase): aceF.
(4) Enzyme N6-(dihydrolipoyl)lysine <=> Enzyme N6-(lipoyl)lysine. Enzyme N6-(dihydrolipoyl)lysine + NAD+ <=> Enzyme N6-(lipoyl)lysine + NADH + H+ (R07618, EC 1.8.1.4). Catalysed by dihydrolipoyl dehydrogenase: lpdC.

Reaction sequence 2
(1) Octanoyl-[acp] => [Lipoyl-carrier protein E2]-N6-octanoyl-L-lysine. Octanoyl-[acp] + Lipoyl-carrier protein E2 <=> [Lipoyl-carrier protein E2]-N6-octanoyl-L-lysine + Acyl-carrier protein (R12427, EC 2.3.1.181). Catalysed by lipoyl(octanoyl) transferase: lipB (MAA44156_02181).
(2) [Lipoyl-carrier protein E2]-N6-octanoyl-L-lysine => Enzyme N6-(dihydrolipoyl)lysine. [Lipoyl-carrier protein E2]-N6-octanoyl-L-lysine + [Fe-S] cluster scaffold protein carrying a [4Fe-4S]2+ cluster + 2 S-Adenosyl-L-methionine + 2 Reduced [2Fe-2S] ferredoxin + 8 H+ <=> Enzyme N6-(dihydrolipoyl)lysine + [Fe-S] cluster scaffold protein + 2 Hydrogen sulfide + 4 Fe2+ + 2 L-Methionine + 2 5'-Deoxyadenosine + 2 Oxidized [2Fe-2S] ferredoxin (R12423, EC 2.8.1.8). Catalysed by lipoyl synthase: lipA (MAA44156_02182).
(3) From the substrate of step 1: Octanoyl-[acp] => [Glycine cleavage system H]-N6-octanoyl-L-lysine. Octanoyl-[acp] + Glycine cleavage system H <=> [Glycine cleavage system H]-N6-octanoyl-L-lysine + Acyl-carrier protein (R12428, EC 2.3.1.181). Catalysed by lipoyl(octanoyl) transferase: lipB.
(4) [Glycine cleavage system H]-N6-octanoyl-L-lysine => Dihydrolipoylprotein. [Glycine cleavage system H]-N6-octanoyl-L-lysine + [Fe-S] cluster scaffold protein carrying a [4Fe-4S]2+ cluster + 2 S-Adenosyl-L-methionine + 2 Reduced [2Fe-2S] ferredoxin + 8 H+ <=> Dihydrolipoylprotein + [Fe-S] cluster scaffold protein + 2 Hydrogen sulfide + 4 Fe2+ + 2 L-Methionine + 2 5'-Deoxyadenosine + 2 Oxidized [2Fe-2S] ferredoxin (R12424, EC 2.8.1.8). Catalysed by lipoyl synthase: lipA.

Reaction sequence 3
(1) Glycine + Lipoylprotein <=> [Protein]-S8-aminomethyldihydrolipoyllysine + CO2 (R03425, EC 1.4.4.2). Catalysed by glycine cleavage system P protein (glycine dehydrogenase): gcvP (MAA44156_01529).
(2) [Protein]-S8-aminomethyldihydrolipoyllysine + Tetrahydrofolate <=> Dihydrolipoylprotein + 5,10-Methylenetetrahydrofolate + Ammonia (R04125, EC 2.1.2.10). Catalysed by glycine cleavage system T protein (aminomethyltransferase): gcvT (MAA44156_02174).
(3) Dihydrolipoylprotein <=> Lipoylprotein. Dihydrolipoylprotein + NAD+ <=> Lipoylprotein + NADH + H+ (R03815, EC 1.8.1.4). Catalysed by dihydrolipoyl dehydrogenase: lpdC.
(4) From the substrate of step 2: Glycine + Tetrahydrofolate => Ammonia + 5,10-Methylenetetrahydrofolate. Glycine + Tetrahydrofolate + NAD+ <=> 5,10-Methylenetetrahydrofolate + Ammonia + CO2 + NADH + H+ (R01221, EC 1.4.1.27). Catalysed by glycine cleavage system P protein (glycine dehydrogenase): gcvP; dihydrolipoyl dehydrogenase: lpdC; glycine cleavage system T protein (aminomethyltransferase): gcvT; glycine cleavage system H protein: gcvH (MAA44156_01523).

Further reactions
Links Enzyme N6-(dihydrolipoyl)lysine + 2-Methylpropanoyl-CoA and [Dihydrolipoyllysine-residue (2-methylpropanoyl)transferase] S-(2-methylpropanoyl)dihydrolipoyllysine. 2-Methylpropanoyl-CoA + Enzyme N6-(dihydrolipoyl)lysine <=> CoA + [Dihydrolipoyllysine-residue (2-methylpropanoyl)transferase] S-(2-methylpropanoyl)dihydrolipoyllysine (R02662, EC 2.3.1.168). Catalysed by 2-oxoisovalerate dehydrogenase E2 component (dihydrolipoyl transacylase): bkdC (MAA44156_02628).
Links Enzyme N6-(dihydrolipoyl)lysine + (S)-2-Methylbutanoyl-CoA and [Dihydrolipoyllysine-residue (2-methylpropanoyl)transferase] S-(2-methylbutanoyl)dihydrolipoyllysine. (S)-2-Methylbutanoyl-CoA + Enzyme N6-(dihydrolipoyl)lysine <=> CoA + [Dihydrolipoyllysine-residue (2-methylpropanoyl)transferase] S-(2-methylbutanoyl)dihydrolipoyllysine (R03174, EC 2.3.1.168). Catalysed by 2-oxoisovalerate dehydrogenase E2 component (dihydrolipoyl transacylase): bkdC.
Links Enzyme N6-(dihydrolipoyl)lysine + 3-Methylbutanoyl-CoA and [Dihydrolipoyllysine-residue (2-methylpropanoyl)transferase] S-(3-methylbutanoyl)dihydrolipoyllysine. 3-Methylbutanoyl-CoA + Enzyme N6-(dihydrolipoyl)lysine <=> CoA + [Dihydrolipoyllysine-residue (2-methylpropanoyl)transferase] S-(3-methylbutanoyl)dihydrolipoyllysine (R04097, EC 2.3.1.168). Catalysed by 2-oxoisovalerate dehydrogenase E2 component (dihydrolipoyl transacylase): bkdC.
2-Oxoglutarate + Thiamin diphosphate => 3-Carboxy-1-hydroxypropyl-ThPP. 2-Oxoglutarate + Thiamin diphosphate <=> 3-Carboxy-1-hydroxypropyl-ThPP + CO2 (R00621, EC 1.2.4.2). Catalysed by multifunctional 2-oxoglutarate metabolism enzyme: kgd (MAA44156_02877).
3-Carboxy-1-hydroxypropyl-ThPP + Enzyme N6-(lipoyl)lysine <=> [Dihydrolipoyllysine-residue succinyltransferase] S-succinyldihydrolipoyllysine + Thiamin diphosphate (R03316, EC 1.2.4.2). Catalysed by multifunctional 2-oxoglutarate metabolism enzyme: kgd.
Links Thiamin diphosphate + 3-Methyl-2-oxobutanoic acid and 2-Methyl-1-hydroxypropyl-ThPP. 3-Methyl-2-oxobutanoic acid + Thiamin diphosphate <=> 2-Methyl-1-hydroxypropyl-ThPP + CO2 (R07599, EC 1.2.4.4). Catalysed by 2-oxoisovalerate dehydrogenase E1 component subunit alpha: bkdA (MAA44156_02630); 2-oxoisovalerate dehydrogenase E1 component subunit beta: bkdB (MAA44156_02629).
Links 2-Methyl-1-hydroxypropyl-ThPP + Enzyme N6-(lipoyl)lysine and Thiamin diphosphate + [Dihydrolipoyllysine-residue (2-methylpropanoyl)transferase] S-(2-methylpropanoyl)dihydrolipoyllysine. 2-Methyl-1-hydroxypropyl-ThPP + Enzyme N6-(lipoyl)lysine <=> [Dihydrolipoyllysine-residue (2-methylpropanoyl)transferase] S-(2-methylpropanoyl)dihydrolipoyllysine + Thiamin diphosphate (R07600, EC 1.2.4.4). Catalysed by 2-oxoisovalerate dehydrogenase E1 component subunit alpha: bkdA; 2-oxoisovalerate dehydrogenase E1 component subunit beta: bkdB.
Links Thiamin diphosphate + 4-Methyl-2-oxopentanoate and 3-Methyl-1-hydroxybutyl-ThPP. 4-Methyl-2-oxopentanoate + Thiamin diphosphate <=> 3-Methyl-1-hydroxybutyl-ThPP + CO2 (R07601, EC 1.2.4.4). Catalysed by 2-oxoisovalerate dehydrogenase E1 component subunit alpha: bkdA; 2-oxoisovalerate dehydrogenase E1 component subunit beta: bkdB.
Links 3-Methyl-1-hydroxybutyl-ThPP + Enzyme N6-(lipoyl)lysine and Thiamin diphosphate + [Dihydrolipoyllysine-residue (2-methylpropanoyl)transferase] S-(3-methylbutanoyl)dihydrolipoyllysine. 3-Methyl-1-hydroxybutyl-ThPP + Enzyme N6-(lipoyl)lysine <=> [Dihydrolipoyllysine-residue (2-methylpropanoyl)transferase] S-(3-methylbutanoyl)dihydrolipoyllysine + Thiamin diphosphate (R07602, EC 1.2.4.4). Catalysed by 2-oxoisovalerate dehydrogenase E1 component subunit alpha: bkdA; 2-oxoisovalerate dehydrogenase E1 component subunit beta: bkdB.
Links Thiamin diphosphate + (S)-3-Methyl-2-oxopentanoic acid and 2-Methyl-1-hydroxybutyl-ThPP. (S)-3-Methyl-2-oxopentanoic acid + Thiamin diphosphate <=> 2-Methyl-1-hydroxybutyl-ThPP + CO2 (R07603, EC 1.2.4.4). Catalysed by 2-oxoisovalerate dehydrogenase E1 component subunit alpha: bkdA; 2-oxoisovalerate dehydrogenase E1 component subunit beta: bkdB.
Links 2-Methyl-1-hydroxybutyl-ThPP + Enzyme N6-(lipoyl)lysine and Thiamin diphosphate + [Dihydrolipoyllysine-residue (2-methylpropanoyl)transferase] S-(2-methylbutanoyl)dihydrolipoyllysine. 2-Methyl-1-hydroxybutyl-ThPP + Enzyme N6-(lipoyl)lysine <=> [Dihydrolipoyllysine-residue (2-methylpropanoyl)transferase] S-(2-methylbutanoyl)dihydrolipoyllysine + Thiamin diphosphate (R07604, EC 1.2.4.4). Catalysed by 2-oxoisovalerate dehydrogenase E1 component subunit alpha: bkdA; 2-oxoisovalerate dehydrogenase E1 component subunit beta: bkdB.
[Dihydrolipoyllysine-residue succinyltransferase] S-succinyldihydrolipoyllysine => Succinyl-CoA + Enzyme N6-(dihydrolipoyl)lysine. Succinyl-CoA + Enzyme N6-(dihydrolipoyl)lysine <=> CoA + [Dihydrolipoyllysine-residue succinyltransferase] S-succinyldihydrolipoyllysine (R02570, EC 2.3.1.61). Catalysed by multifunctional 2-oxoglutarate metabolism enzyme: kgd.

This pathway is Lipoic acid metabolism - Mycobacterium avium subsp. avium.
KEGG pathway mavm00785
Class: Metabolism > Metabolism of cofactors and vitamins

Modules complete in this genome
Glycine cleavage system (M00621)
Pyruvate oxidation, pyruvate => acetyl-CoA (M00307)
Lipoic acid biosynthesis, plants and bacteria, octanoyl-ACP => dihydrolipoyl-E2/H (M00881)
